One subsystem of KBase model GCF_000013105.1, a genome-scale metabolic model of Moorella thermoacetica ATCC 39073: 37 reactions and 36 genes.
The model file names no subsystems; reactions are grouped by the subsystem or pathway that their identifiers have in BiGG, VMH, KEGG or MetaCyc, so a group may be only a fragment of its pathway.

1. ATP:AMP phosphotransferase, EC 2.7.4.3
   ATP + AMP + H+ <=> 2 ADP  (cytosol)
   Genes: Moth_2439

2. Adenine aminohydrolase, EC 3.5.4.2
   H2O + H+ + Adenine => NH3 + HYXN  (cytosol)
   Genes: Moth_0463

3. IMP:diphosphate phospho-D-ribosyltransferase, EC 2.4.2.8
   PRPP + HYXN => PPi + H+ + IMP  (cytosol)
   Genes: Moth_2106

4. IMP:L-aspartate ligase (GDP-forming), EC 6.3.4.4
   GTP + L-Aspartate + IMP => Phosphate + GDP + 2 H+ + Adenylosuccinate  (cytosol)
   Genes: Moth_2309

5. N6-(1,2-dicarboxyethyl)AMP AMP-lyase (fumarate-forming), EC 4.3.2.2
   Adenylosuccinate <=> AMP + Fumarate  (cytosol)
   Genes: Moth_2052

6. 1-(5'-Phosphoribosyl)-5-amino-4-(N-succinocarboxamide)-imidazole AMP-lyase, EC 4.3.2.2
   SAICAR <=> H+ + Fumarate + AICAR  (cytosol)
   Genes: Moth_2052

7. 10-Formyltetrahydrofolate:5'-phosphoribosyl-5-amino-4-imidazolecarboxamide formyltransferase, EC 2.1.2.3
   10-Formyltetrahydrofolate + AICAR <=> Tetrahydrofolate + FAICAR  (cytosol)
   Genes: Moth_2044

8. 10-Formyltetrahydrofolate:5'-phosphoribosylglycinamide formyltransferase, EC 2.1.2.2
   10-Formyltetrahydrofolate + GAR <=> H+ + Tetrahydrofolate + N-Formyl-GAR  (cytosol)
   Genes: Moth_2045

9. 5'-Phosphoribosylformylglycinamide:L-glutamine amido-ligase (ADP-forming), EC 6.3.5.3
   H2O + ATP + L-Glutamine + N-Formyl-GAR => ADP + Phosphate + L-Glutamate + H+ + 5'-Phosphoribosylformylglycinamidine  (cytosol)
   Genes: Moth_2049 and Moth_2048 and Moth_2050

10. 2-(Formamido)-N1-(5-phosphoribosyl)acetamidine cyclo-ligase (ADP-forming), EC 6.3.3.1
   ATP + 5'-Phosphoribosylformylglycinamidine <=> ADP + Phosphate + H+ + AIR  (cytosol)
   Genes: Moth_2046

11. IMP 1,2-hydrolase (decyclizing), EC 2.1.2.3, 3.5.4.10
   H2O + IMP <=> FAICAR  (cytosol)
   Genes: Moth_2044

12. IMP:NAD+ oxidoreductase, EC 1.1.1.205
   H2O + NAD + IMP <=> NADH + H+ + XMP  (cytosol)
   Genes: Moth_1108 and Moth_1851

13. Xanthosine-5'-phosphate:ammonia ligase (AMP-forming), EC 6.3.4.1, 6.3.5.2
   ATP + NH3 + XMP => PPi + AMP + 3 H+ + GMP  (cytosol)

14. ATP:GMP phosphotransferase, EC 2.7.4.8
   ATP + H+ + GMP <=> ADP + GDP  (cytosol)
   Genes: Moth_2099

15. hypoxanthine:NAD+ oxidoreductase, EC 1.17.1.4
   H2O + NAD + HYXN <=> NADH + H+ + XAN  (cytosol)
   Genes: (Moth_1226 and Moth_1999 and Moth_1225 and Moth_1960) or (Moth_1956 and Moth_1959) or (Moth_1958 and Moth_1999 and Moth_1961)

16. xanthine:NAD+ oxidoreductase, EC 1.1.1.204, 1.17.1.4
   H2O + NAD + XAN => NADH + H+ + Urate  (cytosol)
   Genes: Moth_1225 and Moth_1961 and Moth_1226 and Moth_1960 and Moth_1956 and Moth_1959 and Moth_1958 and Moth_1999

17. XMP:pyrophosphate phosphoribosyltransferase, EC 2.4.2.22, 2.4.2.8
   PRPP + XAN => PPi + H+ + XMP  (cytosol)
   Genes: Moth_2106 or Moth_0720

18. 1-(5-Phospho-D-ribosyl)-5-amino-4-imidazolecarboxylate carboxy-lyase, EC 4.1.1.21
   H+ + 5'-Phosphoribosyl-4-carboxy-5-aminoimidazole => CO2 + AIR  (cytosol)
   Genes: Moth_2053 or Moth_2053

19. 2'-Deoxyguanosine 5'-triphosphate:oxydized-thioredoxin 2'-oxidoreductase, EC 1.17.4.2
   GTP + trdrd => H2O + dGTP + trdox  (cytosol)
   Genes: Moth_1449

20. ATP:dGDP phosphotransferase, EC 2.7.4.6
   ATP + dGDP <=> ADP + dGTP  (cytosol)
   Genes: Moth_0106

21. rxn04457
   5-Hydroxy-2-oxo-4-ureido-2,5-dihydro-1H-imidazole-5-carboxylate => CO2 + (R)-Allantoin  (cytosol)

22. 5-phosphoribosylamine:diphosphate phospho-alpha-D-ribosyltransferase (glutamate-amidating), EC 2.4.2.14
   H2O + L-Glutamine + PRPP => PPi + L-Glutamate + H+ + 5-Phosphoribosylamine  (cytosol)
   Genes: Moth_2047

23. 5-Phospho-D-ribosylamine:glycine ligase (ADP-forming), EC 6.3.4.13
   ATP + Glycine + 5-Phosphoribosylamine => ADP + Phosphate + H+ + GAR  (cytosol)
   Genes: Moth_2043

24. ATP:GDP phosphotransferase, EC 2.7.4.6
   ATP + GDP <=> ADP + GTP  (cytosol)
   Genes: Moth_0106

25. ATP:(d)GMP phosphotransferase, EC 2.7.4.12, 2.7.4.8
   ATP + H+ + dGMP <=> ADP + dGDP  (cytosol)
   Genes: Moth_2099

26. GMP:diphosphate 5-phospho-alpha-D-ribosyltransferase, EC 2.4.2.22, 2.4.2.7, 2.4.2.8
   PRPP + Guanine => PPi + H+ + GMP  (cytosol)
   Genes: Moth_2106

27. 1-(5-Phosphoribosyl)-5-amino-4-carboxyimidazole:L-aspartate ligase (ADP-forming), EC 6.3.2.6
   ATP + L-Aspartate + 5'-Phosphoribosyl-4-carboxy-5-aminoimidazole => ADP + Phosphate + H+ + SAICAR  (cytosol)
   Genes: Moth_2051

28. ATP:IDP phosphotransferase, EC 2.7.4.6
   ATP + IDP <=> ADP + ITP  (cytosol)
   Genes: Moth_0106

29. ADPribose ribophosphohydrolase, EC 3.6.1.-, 3.6.1.13, 3.6.1.21
   H2O + ADPribose => AMP + 2 H+ + ribose-5-phosphate  (cytosol)
   Genes: Moth_1504 and Moth_0598

30. ATP:GTP 3'-diphosphotransferase, EC 2.7.6.5
   ATP + GTP <=> AMP + 2 H+ + Guanosine 5'-triphosphate,3'-diphosphate  (cytosol)
   Genes: Moth_1680

31. ATP diphosphate-lyase (cyclizing; 3',5'-cyclic-AMP-forming), EC 4.6.1.1
   ATP => PPi + H+ + cAMP  (cytosol)
   Genes: Moth_0907 or Moth_0907

32. ATP:dAMP phosphotransferase, EC 2.7.4.11, 2.7.4.3
   ATP + H+ + dAMP <=> ADP + dADP  (cytosol)
   Genes: Moth_2439

33. ATP:dADP phosphotransferase, EC 2.7.4.6
   ATP + dADP <=> ADP + dATP  (cytosol)
   Genes: Moth_0106

34. ATP:carbamate phosphotransferase, EC 2.7.2.2
   ATP + CO2 + NH3 <=> ADP + 2 H+ + Carbamoylphosphate  (cytosol)
   Genes: Moth_1948 and Moth_2117

35. Guanine aminohydrolase, EC 3.5.4.3
   H2O + H+ + Guanine => NH3 + XAN  (cytosol)
   Genes: Moth_1957

36. 2'-Deoxyadenosine 5'-triphosphate:oxydized-thioredoxin 2'-oxidoreductase, EC 1.17.4.2
   ATP + trdrd => H2O + dATP + trdox  (cytosol)
   Genes: Moth_1449

37. ATP:adenosine 5'-phosphotransferase, EC 2.7.1.20, 2.7.1.74
   ATP + Adenosine => ADP + AMP + H+  (cytosol)

Genes: Moth_2106, Moth_2052, Moth_1226, Moth_1999, Moth_1225, Moth_1960, Moth_1956, Moth_1959, Moth_1958, Moth_1961, Moth_2439, Moth_0463, Moth_2053, Moth_1449, Moth_2047, Moth_0106, Moth_2309, Moth_2099, Moth_2051, Moth_0720, Moth_2044, Moth_1504, Moth_0598, Moth_2043, Moth_1680, Moth_0907, Moth_2046, Moth_1108, Moth_1851, Moth_2049, Moth_2048, Moth_2050, Moth_1948, Moth_2117, Moth_1957, Moth_2045

Subsystem: Purine metabolism